A KEGG organism pathway
Organism: Agarivorans sp. Z349TD_7 (Prokaryotes > Bacteria > other Gammaproteobacteria > Agarivorans)
Derived from the reference map by orthology, which does not show that the pathway is active here.
Only part of this genome's gene assignments is listed here.

[Reactions]
Succinate <=> Fumarate. Quinone + Succinate <=> Hydroquinone + Fumarate (R02164, EC 1.3.5.1). Catalysed by succinate dehydrogenase flavoprotein subunit: sdhA (ACRRSZ_20595); succinate dehydrogenase iron-sulfur subunit: ACRRSZ_20590.
Pyruvate => Acetyl-CoA. Acetyl-CoA + Formate <=> CoA + Pyruvate (R00212, EC 2.3.1.54). Catalysed by formate C-acetyltransferase: pflB (ACRRSZ_14555).
Butanal => Butanoyl-CoA. Butanal + CoA + NAD+ <=> Butanoyl-CoA + NADH + H+ (R01172, EC 1.2.1.10). Catalysed by acetaldehyde dehydrogenase / alcohol dehydrogenase: adhE (ACRRSZ_14680).
Crotonoyl-CoA => Butanoyl-CoA. Butanoyl-CoA + NAD+ <=> Crotonoyl-CoA + NADH + H+ (R01171, EC 1.3.1.44). Catalysed by enoyl-[acyl-carrier protein] reductase / trans-2-enoyl-CoA reductase (NAD+): fabV (ACRRSZ_20770).

The pathway described above: Butanoate metabolism - Agarivorans sp. Z349TD_7
KEGG pathway agaz00650
Class: Metabolism > Carbohydrate metabolism
